Lactobacillus plantarum strain Nizo2484 (Tjmoutinho/Lactobacillus): Sphingolipid metabolism
Organism: Lactiplantibacillus plantarum
5 reactions and 5 genes.
The model file names no subsystems; reactions are grouped by the subsystem or pathway that their identifiers have in BiGG, VMH, KEGG or MetaCyc, so a group may be only a fragment of its pathway.

1. beta-D-Galactosyl-1,4-beta-D-glucosylceramide galactohydrolase (rxn11567_c), EC 3.2.1.23
   H2O + LacCer <=> Galactose + Glucocerebroside  (cytosol)
   Genes: 1590_._203_._peg_._1499 or 1590_._203_._peg_._1778

2. beta-D-Galactosyl-1,4-beta-D-glucosylceramide galactohydrolase (rxn02409_c), EC 3.2.1.23
   H2O + LacCer <=> beta D-Galactose + Glucocerebroside  (cytosol)
   Genes: 1590_._203_._peg_._1499 or 1590_._203_._peg_._1778

3. Sphingomyelin cholinephosphohydrolase (rxn01844_c), EC 3.1.4.12
   H2O + Sphingomyelin <=> H+ + Ceramide + Phosphocholine  (cytosol)
   Genes: 1590_._203_._peg_._1436

4. Acylneuraminyl hydrolase (rxn02821_c), EC 3.2.1.18
   Neu5Ac + Cerebroside <=> H2O + GM4  (cytosol)
   Genes: 1590_._203_._peg_._1624

5. CDPcholine:sphingosine cholinephosphotransferase (rxn01414_c), EC 2.7.8.10
   CDPcholine + Sphingoid <=> CMP + H+ + Sphingosyl-phosphocholine  (cytosol)
   Genes: 1590_._203_._peg_._271

Genes: 1590_._203_._peg_._1499, 1590_._203_._peg_._1778, 1590_._203_._peg_._1436, 1590_._203_._peg_._1624, 1590_._203_._peg_._271